Terpenoid backbone biosynthesis in Staphylococcus epidermidis NIHLM001
Subsystem of AGORA2 Staphylococcus epidermidis NIHLM001, a genome-scale metabolic model of Staphylococcus epidermidis NIHLM001, version 2.01. It holds 10 reactions and 9 genes.

reaction | equation | compartment | EC | gene rule | PMID
GGTT: geranylgeranyltranstransferase | 2-trans,6-trans,10-trans-geranylgeranyl diphosphate(3-) + Isopentenyl diphosphate => all-trans-Pentaprenyl diphosphate + Diphosphate | cytosol | 2.5.1.81 | HMPREF9975_RS10625 or HMPREF9975_RS10615 | -
PPTT: trans-pentaprenyltranstransferase | Isopentenyl diphosphate + all-trans-Pentaprenyl diphosphate => all-trans-Hexaprenyl diphosphate + Diphosphate | cytosol | 2.5.1.90 | HMPREF9975_RS10625 or HMPREF9975_RS10615 | -
HEXTT: trans-hexaprenyltranstransferase | all-trans-Hexaprenyl diphosphate + Isopentenyl diphosphate => all-trans-Heptaprenyl diphosphate + Diphosphate | cytosol | 2.5.1.30 | HMPREF9975_RS10625 and HMPREF9975_RS10615 | -
HETT: all-trans-Heptaprenyltransferase | all-trans-Heptaprenyl diphosphate + Isopentenyl diphosphate => all-trans-Octaprenyl diphosphate + Diphosphate | cytosol | 2.5.1.90 | - | -
LCNGDMAT: dimethylallyl-diphosphate:leachianone-G 2-dimethylallyltransferase | Dimethylallyl diphosphate + Leachianone G <=> Diphosphate + Sophoraflavanone G | cytosol | - | HMPREF9975_RS03365 | -
MEPCT: 2-C-methyl-D-erythritol 4-phosphate cytidylyltransferase | 2-C-methyl-D-erythritol 4-phosphate + CTP + proton => 4-(cytidine 5-diphospho)-2-C-methyl-D-erythritol + Diphosphate | cytosol | 2.7.7.60 | HMPREF9975_RS11595 or EQW00_RS11040 [WP_001832311.1] | -
CDPMEK: 4-(cytidine 5-diphospho)-2-C-methyl-D-erythritol kinase | 4-(cytidine 5-diphospho)-2-C-methyl-D-erythritol + ATP => 2-phospho-4-(cytidine 5-diphospho)-2-C-methyl-D-erythritol + ADP + proton | cytosol | 2.7.1.148 | HMPREF9975_RS01655 | -
NGNDMAT: dimethylallyl-diphosphate:naringenin 8-dimethylallyltransferase | Dimethylallyl diphosphate + Naringenin <=> Flavaprenin + Diphosphate | cytosol | - | HMPREF9975_RS10860 | -
PCYSOR: S-prenyl-L-cysteine:oxygen oxidoreductase | Water + O2 + Prenyl-L-cysteine => L-cysteine + Hydrogen peroxide + Prenal | cytosol | - | WP_002470603.1 or WP_002503134.1 | -
PREN: prenyl transferase | Farnesyl diphosphate + 4 Isopentenyl diphosphate => all-trans-Heptaprenyl diphosphate + 4 Diphosphate | cytosol | 2.5.1.30 | - | -

Genes: HMPREF9975_RS01655, HMPREF9975_RS10625, HMPREF9975_RS10615, HMPREF9975_RS03365, HMPREF9975_RS11595, EQW00_RS11040, HMPREF9975_RS10860, WP_002470603.1, WP_002503134.1